One subsystem of Cutibacterium_4 (cgj-tang/MAMBO_MCMC_run), a genome-scale metabolic model of an organism or community that the file does not name: 9 reactions and 7 genes.
The model file names no subsystems; reactions are grouped by the subsystem or pathway that their identifiers have in BiGG, VMH, KEGG or MetaCyc, so a group may be only a fragment of its pathway.

- H2O + N-Succinyl-L-2,6-diaminopimelate <=> Succinate + LL-2,6-Diaminopimelate in the cytosol_0. N-Succinyl-LL-2,6-diaminoheptanedioate amidohydrolase (EC 3.5.1.18), encoded by kb|g.2938.peg.1300.
- LL-2,6-Diaminopimelate <=> meso-2,6-Diaminopimelate in the cytosol_0. LL-2,6-Diaminoheptanedioate 2-epimerase (EC 5.1.1.7), encoded by kb|g.2938.peg.2189.
- H+ + meso-2,6-Diaminopimelate <=> CO2 + L-Lysine in the cytosol_0. meso-2,6-Diaminoheptanedioate carboxy-lyase (EC 4.1.1.20), encoded by kb|g.2938.peg.1920.
- ATP + meso-2,6-Diaminopimelate + UDP-N-acetylmuramoyl-L-alanyl-D-glutamate => ADP + Phosphate + H+ + UDP-N-acetylmuramoyl-L-alanyl-D-gamma-glutamyl-meso-2-6-diaminopimelate in the cytosol_0. UDP-N-acetylmuramoyl-L-alanyl-D-glutamate:meso-2,6- (EC 6.3.2.13), encoded by unknown gene.
- ATP + Ala-Ala + UDP-N-acetylmuramoyl-L-alanyl-D-gamma-glutamyl-meso-2-6-diaminopimelate => ADP + Phosphate + H+ + UDP-N-acetylmuramoyl-L-alanyl-D-glutamyl-6-carboxy-L-lysyl-D-alanyl- D-alanine in the cytosol_0. UDP-N-acetylmuramoyl-L-alanyl-D-glutamyl-meso-2,6- (EC 6.3.2.10, 6.3.2.15), encoded by kb|g.2938.peg.1128.
- 2-Oxoglutarate + N-Succinyl-L-2,6-diaminopimelate <=> L-Glutamate + N-Succinyl-L-2-amino-6-oxopimelate in the cytosol_0. N-Succinyl-L-2,6-diaminoheptanedioate:2-ocoglytarate (EC 2.6.1.17), encoded by kb|g.2938.peg.1645.
- L-2-Amino-6-oxopimelate => H2O + H+ + tetrahydrodipicolinate in the cytosol_0. rxn03012 (EC 3.5.99.-), encoded by unknown gene.
- H2O + Acetyl-CoA + tetrahydrodipicolinate <=> CoA + L-2-Acetamido-6-oxopimelate in the cytosol_0. Acetyl-CoA:L-2,3,4,5-tetrahydrodipicolinate N2-acetyltransferase (EC 2.3.1.89), encoded by kb|g.2938.peg.2117.
- NADP + tetrahydrodipicolinate <=> NADPH + H+ + Dihydrodipicolinate in the cytosol_0. 2,3,4,5-Tetrahydrodipicolinate:NADP+ oxidoreductase (EC 1.3.1.26), encoded by kb|g.2938.peg.1675.

Genes: kb|g.2938.peg.1128, kb|g.2938.peg.2189, kb|g.2938.peg.1300, kb|g.2938.peg.1920, kb|g.2938.peg.2117, kb|g.2938.peg.1675, kb|g.2938.peg.1645

Subsystem: Lysine biosynthesis